Riboflavin metabolism in Yarrowia lipolytica CLIB122
Subsystem of blankName (JBiaggi/GECKO), a genome-scale metabolic model of Yarrowia lipolytica CLIB122. It holds 11 reactions and 9 genes.

reaction | equation | compartment | EC | gene rule | PMID
116: acid phosphatase (secreted) | FMN [extracellular] + H2O [extracellular] + 1.26682 prot_Q6CCS5 [cytoplasm] => phosphate [extracellular] + riboflavin [extracellular] | several | - | YALI0C06930g | -
38: 3,4-dihydroxy-2-butanone-4-phosphate synthase | D-ribulose 5-phosphate + 0.0567394 prot_Q6CF99 => H+_p+1 + formate + 2-hydroxy-3-oxobutyl phosphate | cytoplasm | - | YALI0B08965g | -
14: 2,5-diamino-6-ribitylamino-4(3H)-pyrimidinone 5'-phosphate deaminase | H+_p+1 + H2O + 2,5-diamino-6-(5-phosphono)ribitylamino-4(3H)-pyrimidinone + 4.08126 prot_Q6C1Z1 => 5-amino-6-(5-phosphoribitylamino)uracil + ammonium | cytoplasm | - | YALI0F12199g | -
15: 2,5-diamino-6-ribosylamino-4(3H)-pyrimidinone 5'-phosphate reductase (NADPH) | H+_p+1 + 2,5-diamino-4-hydroxy-6-(5-phosphoribosylamino)pyrimidine + NADPH + 0.173664 prot_Q6CA24 => 2,5-diamino-6-(5-phosphono)ribitylamino-4(3H)-pyrimidinone + NADP(+) | cytoplasm | - | YALI0D06501g | -
440: FMN adenylyltransferase | H+_p+1 + ATP + FMN + 1.55773 prot_Q6C7T3 => diphosphate + FAD | cytoplasm | - | YALI0D25564g | -
967: riboflavin synthase | 5-amino-6-(D-ribitylamino)uracil + 2-hydroxy-3-oxobutyl phosphate + 0.198834 prot_Q6CH62 => 2 H2O + phosphate + 6,7-dimethyl-8-(1-D-ribityl)lumazine | cytoplasm | - | YALI0A12045g | -
968: riboflavin synthase | 2 6,7-dimethyl-8-(1-D-ribityl)lumazine + 0.789197 prot_Q6CDE7 => riboflavin + 5-amino-6-(D-ribitylamino)uracil | cytoplasm | - | YALI0C01111g | -
965: riboflavin kinase | ATP + riboflavin + 0.763249 prot_Q6CG11 => H+_p+1 + ADP + FMN | cytoplasm | - | YALI0B01826g | -
525: GTP cyclohydrolase II | GTP + 3 H2O + 0.022302 prot_Q6C7A9 => 2 H+_p+1 + diphosphate + formate + 2,5-diamino-4-hydroxy-6-(5-phosphoribosylamino)pyrimidine | cytoplasm | - | YALI0E02288g | -
966: riboflavin kinase | ATP [mitochondrion] + riboflavin [mitochondrion] + 0.763249 prot_Q6CG11 [cytoplasm] => ADP [mitochondrion] + H+_p+1 [mitochondrion] + FMN [mitochondrion] | several | - | YALI0B01826g | -
1790: FMN adenylyltransferase | H+_p+1 [mitochondrion] + ATP [mitochondrion] + FMN [mitochondrion] + 0.834667 prot_standard [cytoplasm] => diphosphate [mitochondrion] + FAD [mitochondrion] | several | - | - | -

Genes: YALI0C06930g, YALI0F12199g, YALI0D06501g, YALI0B08965g, YALI0D25564g, YALI0E02288g, YALI0B01826g, YALI0A12045g, YALI0C01111g